Path2Models BMID000000142674: Streptomycin biosynthesis
Organism: Acinetobacter baumannii TYTH-1
4 reactions and 4 genes.
The model assigns no subsystems; reactions are grouped by the KEGG pathway of their KEGG reaction, so a group may be only a fragment of its pathway. Arrows are two-way because the pipeline did not curate directions.

reaction | equation | compartment | EC | gene rule | PMID
MNXR3546_i: 1D-myo-Inositol 3-phosphate phosphohydrolase | H2O + 1D-myo-inositol 3-phosphate(2-) <-> myo-inositol + phosphate | intracellular | 3.1.3.25 | M3Q_3535 | -
MNXR5009_i: dTDPglucose 4,6-hydro-lyase | H2O + dTDP-4-dehydro-6-deoxy-alpha-D-glucose <-> dTDP-alpha-D-glucose | intracellular | 4.2.1.46 | M3Q_285 | -
MNXR31449_i: dTTP:alpha-D-glucose-1-phosphate thymidylyltransferase | H(+) + diphosphate(3-) + dTDP-alpha-D-glucose <-> H(+) + dTTP(3-) + alpha-D-glucose 1-phosphate(2-) | intracellular | 2.7.7.24, 2.7.7.33 | M3Q_286 | -
MNXR53829_i: alpha-D-Glucose 1-phosphate 1,6-phosphomutase | beta-D-glucose 6-phosphate(2-) <-> alpha-D-glucose 1-phosphate(2-) | intracellular | 5.4.2.2, 5.4.2.5 | M3Q_1083 | -